Atrazine degradation - Stutzerimonas stutzeri ATCC 17588 = LMG 11199
KEGG pathway psz00791
Organism: Stutzerimonas stutzeri ATCC 17588 = LMG 11199 (Prokaryotes > Bacteria > other Gammaproteobacteria > Stutzerimonas)
Genes are placed on KEGG's reference pathway by orthology. The organism may not use every step.
Class: Metabolism > Xenobiotics biodegradation and metabolism

Reactions:
Urea => CO2. Urea + H2O <=> CO2 + 2 Ammonia (R00131, EC 3.5.1.5). Catalysed by urease subunit alpha: ureC (PSTAB_3689); urease subunit beta: ureB (PSTAB_3688); urease subunit gamma: ureA (PSTAB_3686).
Urea => Urea-1-carboxylate. ATP + Urea + HCO3- <=> ADP + Orthophosphate + Urea-1-carboxylate (R00774, EC 6.3.4.6). Catalysed by urea/guanidine carboxylase: PSTAB_1905.
Urea-1-carboxylate => CO2. Urea-1-carboxylate + H2O <=> 2 CO2 + 2 Ammonia (R00005, EC 3.5.1.54). Catalysed by allophanate hydrolase: PSTAB_1903.
Urea => HCO3-. Urea + 2 H2O <=> HCO3- + 2 Ammonia (R13420, EC 3.5.1.5). Catalysed by urease subunit alpha: ureC; urease subunit beta: ureB; urease subunit gamma: ureA.
Biuret => Urea-1-carboxylate. Biuret + H2O <=> Urea-1-carboxylate + Ammonia (R05563, EC 3.5.1.84). Catalysed by biuret amidohydrolase: PSTAB_1895.
ATP + Guanidine + HCO3- <=> ADP + Orthophosphate + Carboxyguanidine (R13626, EC 6.3.4.26). Catalysed by urea/guanidine carboxylase: PSTAB_1905.
